# Tyrosine metabolism - Leclercia sp. Colony189
KEGG pathway ler00350
Organism: Leclercia sp. Colony189 (Prokaryotes > Bacteria > Enterobacteria > Leclercia)
Derived from the reference map by orthology, which does not show that the pathway is active here.
Class: Metabolism > Amino acid metabolism

[Homoprotocatechuate degradation, homoprotocatechuate => 2-oxohept-3-enedioate (module M00533, complete in this genome)]
1. 3,4-Dihydroxyphenylacetate <=> 2-Hydroxy-5-carboxymethylmuconate semialdehyde. 3,4-Dihydroxyphenylacetate + Oxygen <=> 2-Hydroxy-5-carboxymethylmuconate semialdehyde (R03303, EC 1.13.11.15). Catalysed by 3,4-dihydroxyphenylacetate 2,3-dioxygenase: hpaD (GNG29_03250).
2. 2-Hydroxy-5-carboxymethylmuconate semialdehyde <=> 5-Carboxymethyl-2-hydroxymuconate. 2-Hydroxy-5-carboxymethylmuconate semialdehyde + NAD+ + H2O <=> 5-Carboxymethyl-2-hydroxymuconate + NADH + H+ (R04418, EC 1.2.1.60). Catalysed by 5-carboxymethyl-2-hydroxymuconic-semialdehyde dehydrogenase: hpaE (GNG29_03255).
3. 5-Carboxymethyl-2-hydroxymuconate <=> 5-Carboxy-2-oxohept-3-enedioate (R04379, EC 5.3.3.10). Catalysed by 5-carboxymethyl-2-hydroxymuconate isomerase: GNG29_03245.
4. 5-Carboxy-2-oxohept-3-enedioate => 2-Hydroxyhepta-2,4-dienedioate. 5-Carboxy-2-oxohept-3-enedioate <=> 2-Hydroxyhepta-2,4-dienedioate + CO2 (R04380, EC 4.1.1.68). Catalysed by 5-oxopent-3-ene-1,2,5-tricarboxylate decarboxylase / 2-hydroxyhepta-2,4-diene-1,7-dioate isomerase: GNG29_03260.
5. 2-Hydroxyhepta-2,4-dienedioate <=> 2-Oxohept-3-enedioate. 2-Oxohept-3-enedioate <=> 2-Hydroxyhepta-2,4-dienedioate (R04134, EC 5.3.3.-). Catalysed by 5-oxopent-3-ene-1,2,5-tricarboxylate decarboxylase / 2-hydroxyhepta-2,4-diene-1,7-dioate isomerase: GNG29_03260.

[Further reactions]
* L-Tyrosine <=> 3-(4-Hydroxyphenyl)pyruvate. L-Tyrosine + 2-Oxoglutarate <=> 3-(4-Hydroxyphenyl)pyruvate + L-Glutamate (R00734, EC 2.6.1.1, 2.6.1.57, 2.6.1.9). Catalysed by aspartate aminotransferase: GNG29_07825; histidinol-phosphate aminotransferase: hisC (GNG29_14795); aromatic-amino-acid transaminase: GNG29_01240.
* 3,4-Dihydroxyphenylacetaldehyde => 3,4-Dihydroxyphenylacetate. 3,4-Dihydroxyphenylacetaldehyde + NAD+ + H2O <=> 3,4-Dihydroxyphenylacetate + NADH + H+ (R03300, EC 1.2.1.39). Catalysed by phenylacetaldehyde dehydrogenase: GNG29_12105.
* Tyramine => 4-Hydroxyphenylacetaldehyde. Tyramine + H2O + Oxygen <=> 4-Hydroxyphenylacetaldehyde + Ammonia + Hydrogen peroxide (R02382, EC 1.4.3.21). Catalysed by primary-amine oxidase: tynA (GNG29_12090).
* 4-Hydroxyphenylacetaldehyde <=> 4-Hydroxyphenylacetate. 4-Hydroxyphenylacetaldehyde + NAD+ + H2O <=> 4-Hydroxyphenylacetate + NADH + H+ (R02695, EC 1.2.1.39). Catalysed by phenylacetaldehyde dehydrogenase: GNG29_12105.
* 4-Hydroxyphenylacetate => 3,4-Dihydroxyphenylacetate. 4-Hydroxyphenylacetate + Oxygen + NADH + H+ <=> 3,4-Dihydroxyphenylacetate + NAD+ + H2O (R02698, EC 1.14.14.9). Catalysed by 4-hydroxyphenylacetate 3-monooxygenase: hpaB (GNG29_03170); flavin reductase (NADH): GNG29_03165.
* 2-Hydroxyhepta-2,4-dienedioate => 2,4-Dihydroxyhept-2-enedioate. 2-Hydroxyhepta-2,4-dienedioate + H2O <=> 2,4-Dihydroxyhept-2-enedioate (R06897, EC 4.2.1.-). Catalysed by 2-oxo-hept-3-ene-1,7-dioate hydratase: hpaH (GNG29_03240).
* 2,4-Dihydroxyhept-2-enedioate => Succinate semialdehyde. Succinate semialdehyde + Pyruvate <=> 2,4-Dihydroxyhept-2-enedioate (R01647, EC 4.1.2.52). Catalysed by 4-hydroxy-2-oxoheptanedioate aldolase: hpaI (GNG29_03235), GNG29_09795.
* Succinate semialdehyde => Succinate. Succinate semialdehyde + NAD+ + H2O <=> Succinate + NADH + H+ (R00713, EC 1.2.1.16). Catalysed by succinate-semialdehyde dehydrogenase / glutarate-semialdehyde dehydrogenase: gabD (GNG29_02785), GNG29_03035, GNG29_20550.
* Succinate semialdehyde => Succinate. Succinate semialdehyde + NADP+ + H2O <=> Succinate + NADPH + H+ (R00714, EC 1.2.1.16, 1.2.1.79). Catalysed by succinate-semialdehyde dehydrogenase / glutarate-semialdehyde dehydrogenase: gabD, GNG29_03035, GNG29_20550.
* 2-Oxohept-3-enedioate => 2,4-Dihydroxyhept-2-enedioate. 2-Oxohept-3-enedioate + H2O <=> 2,4-Dihydroxyhept-2-enedioate (R04132, EC 4.2.1.-). Catalysed by 2-oxo-hept-3-ene-1,7-dioate hydratase: hpaH.
* Dopamine => 3,4-Dihydroxyphenylacetaldehyde. Dopamine + H2O + Oxygen <=> 3,4-Dihydroxyphenylacetaldehyde + Ammonia + Hydrogen peroxide (R04300, EC 1.4.3.21). Catalysed by primary-amine oxidase: tynA.
* 3-Hydroxyphenylacetate => 3,4-Dihydroxyphenylacetate. 3-Hydroxyphenylacetate + Oxygen + NADH + H+ <=> 3,4-Dihydroxyphenylacetate + NAD+ + H2O (R03299, EC 1.14.14.9). Catalysed by 4-hydroxyphenylacetate 3-monooxygenase: hpaB; flavin reductase (NADH): GNG29_03165.
* 3,4-Dihydroxyphenylethyleneglycol <=> 3,4-Dihydroxymandelaldehyde. 3,4-Dihydroxyphenylethyleneglycol + NAD+ <=> 3,4-Dihydroxymandelaldehyde + NADH + H+ (R04880, EC 1.1.1.1). Catalysed by S-(hydroxymethyl)glutathione dehydrogenase / alcohol dehydrogenase: GNG29_11695, GNG29_19330; acetaldehyde dehydrogenase / alcohol dehydrogenase: adhE (GNG29_12675); alcohol dehydrogenase, propanol-preferring: adhP (GNG29_11010); alcohol dehydrogenase: fucO (GNG29_22620).

[Modules complete in this genome]
* Homoprotocatechuate degradation, homoprotocatechuate => 2-oxohept-3-enedioate (M00533)
